Kiwi (AsaLap/PlantGEMs): One carbon pool by folate
Organism: an organism or community that the file does not name
13 reactions and 26 genes.

1. glycine hydroxymethyltransferase, putative / serine hydroxymethyltransferase, putative / serine/threonine aldolase, putative, EC 2.1.2.1
   5,10-Methylenetetrahydrofolate + Glycine_m + H2O_m ⇌ Tetrahydrofolate + L-Serine_m  (mitochondrion)
   Genes: PSS29154 or PSS26755 or PSS23943 or PSS35661 or PSS19043 or PSR91301 or PSS01233 or PSS35994 or PSS21186 or PSS29154 or PSS26755 or PSS23943 or PSS35661 or PSS19043 or PSR91301 or PSS35994 or PSS21186 or PSS01233 or PSS19683 or PSS17330 or PSS23943 or PSS35661 or PSS19683 or PSS17330 or PSS19043 or PSS02874 or PSS02873 or PSS23943 or PSS35661 or PSS29154 or PSS17330 or PSR91301 or PSS19683 or PSS35994 or PSS21186 or PSS26755 or PSS01233 or PSS19043 or PSS02874 or PSS02873 or PSS01233 or PSR91301 or PSS35994 or PSS21186 or PSS19683 or PSS17330 or PSS23943 or PSS35661 or PSS29154 or PSS21186 or PSS35994 or PSS19683 or PSS17330 or PSS01233 or PSR91301 or PSS35661 or PSS23943 or PSS29154

2. bifunctional dihydrofolate reductase-thymidylate synthase 1 / DHFR-TS (THY-1), EC 1.5.1.3
   Dihydrofolate + NADH + H+_c → Tetrahydrofolate + NAD+  (cytosol)
   Genes: PSS19101 or PSS29446

3. formate--tetrahydrofolate ligase / 10-formyltetrahydrofolate synthetase (THFS), EC 3.5.4.9, 6.3.4.3
   Tetrahydrofolate + Formate + ATP_c ⇌ 10-Formyltetrahydrofolate + ADP_c + Orthophosphate_c  (cytosol)
   Genes: PSS14515 or PSR95376 or PSR86004 or PSS24361 or PSS11715 or PSS34804

4. formate--tetrahydrofolate ligase / 10-formyltetrahydrofolate synthetase (THFS), EC 3.5.4.9, 6.3.4.3
   5,10-Methenyltetrahydrofolate + H2O_c ⇌ 10-Formyltetrahydrofolate + H+_c  (cytosol)
   Genes: PSS14515 or PSR95376 or PSR86004 or PSS24361 or PSS11715 or PSS34804

5. formyltransferase, putative, EC 2.1.2.9
   L-Methionyl-tRNA(Met)_c + 10-Formyltetrahydrofolate → N-Formylmethionyl-tRNA + Tetrahydrofolate  (cytosol)
   Genes: PSS33576

6. aminomethyltransferase, putative, EC 2.1.2.10
   S-Aminomethyldihydrolipoylprotein + Tetrahydrofolate ⇌ 5,10-Methylenetetrahydrofolate + NH3_c + Dihydrolipoylprotein  (cytosol)
   Genes: PSS24825

7. glycine hydroxymethyltransferase, putative / serine hydroxymethyltransferase, putative / serine/threonine aldolase, putative, EC 2.1.2.1
   5,10-Methylenetetrahydrofolate + Glycine_c + H2O_c → Tetrahydrofolate + L-Serine_c  (cytosol)
   Genes: PSS29154 or PSS26755 or PSS23943 or PSS35661 or PSS19043 or PSR91301 or PSS01233 or PSS35994 or PSS21186 or PSS29154 or PSS26755 or PSS23943 or PSS35661 or PSS19043 or PSR91301 or PSS35994 or PSS21186 or PSS01233 or PSS19683 or PSS17330 or PSS23943 or PSS35661 or PSS19683 or PSS17330 or PSS19043 or PSS02874 or PSS02873 or PSS23943 or PSS35661 or PSS29154 or PSS17330 or PSR91301 or PSS19683 or PSS35994 or PSS21186 or PSS26755 or PSS01233 or PSS19043 or PSS02874 or PSS02873 or PSS01233 or PSR91301 or PSS35994 or PSS21186 or PSS19683 or PSS17330 or PSS23943 or PSS35661 or PSS29154 or PSS21186 or PSS35994 or PSS19683 or PSS17330 or PSS01233 or PSR91301 or PSS35661 or PSS23943 or PSS29154 Closed in the default model.

8. phosphoribosylglycinamide formyltransferase, EC 2.1.2.2
   5'-Phosphoribosylglycinamide + 5,10-Methenyltetrahydrofolate + H2O_c ⇌ 5'-Phosphoribosyl-N-formylglycinamide + Tetrahydrofolate  (cytosol)
   Genes: PSS10403 or PSS24789

9. tetrahydrofolate dehydrogenase/cyclohydrolase, putative, EC 3.5.4.9
   5,10-Methylenetetrahydrofolate + NADP+ ⇌ 5,10-Methenyltetrahydrofolate + NADPH + H+_c  (cytosol)
   Genes: PSR86004 or PSS24361 or PSS11715 or PSS34804

10. aminomethyltransferase, putative, EC 2.1.2.10
   5,10-Methenyltetrahydrofolate + H2O_c → 5-Formyltetrahydrofolate  (cytosol)
   Genes: PSS24825

11. methylenetetrahydrofolate reductase 2 (MTHFR2), EC 1.5.1.20
   5,10-Methylenetetrahydrofolate + NADPH + H+_c → 5-Methyltetrahydrofolate + NADP+  (cytosol)
   Genes: PSS35775

12. methylenetetrahydrofolate reductase 1 (MTHFR1), EC 1.5.1.20
   5,10-Methylenetetrahydrofolate + FADH2 ⇌ 5-Methyltetrahydrofolate + FAD  (cytosol)
   Genes: PSS35775

13. bifunctional dihydrofolate reductase-thymidylate synthase 1 / DHFR-TS (THY-1), EC 1.5.1.3, 2.1.1.45, 1.5.1.3
   dUMP + 5,10-Methylenetetrahydrofolate ⇌ Dihydrofolate + dTMP  (cytosol)
   Genes: PSS19101 or PSS29446

Genes: PSS19101, PSS29446, PSS14515, PSR95376, PSR86004, PSS24361, PSS11715, PSS34804, PSS29154, PSS26755, PSS23943, PSS35661, PSS19043, PSR91301, PSS01233, PSS35994, PSS21186, PSS19683, PSS17330, PSS02874, PSS02873, PSS35775, PSS24825, PSS33576, PSS10403, PSS24789